A KEGG organism pathway
Organism: Burkholderia cenocepacia DDS 22E-1 (Prokaryotes > Bacteria > Betaproteobacteria > Burkholderia)
Genes are placed on KEGG's reference pathway by orthology. The organism may not use every step.

Reaction sequence 1
Step 1: Palmitoyl-CoA => trans-Hexadec-2-enoyl-CoA. Palmitoyl-CoA + FAD <=> trans-Hexadec-2-enoyl-CoA + FADH2 (R01279, EC 1.3.8.7). Catalysed by acyl-CoA dehydrogenase: DM39_3667, DM39_1633, DM39_6404, DM39_6410, DM39_4874, DM39_3818.
Step 2: trans-Hexadec-2-enoyl-CoA <=> (S)-3-Hydroxyhexadecanoyl-CoA. (S)-3-Hydroxyhexadecanoyl-CoA <=> trans-Hexadec-2-enoyl-CoA + H2O (R04738, EC 4.2.1.17). Catalysed by enoyl-CoA hydratase: DM39_353.
Step 3: (S)-3-Hydroxyhexadecanoyl-CoA <=> 3-Oxopalmitoyl-CoA. (S)-3-Hydroxyhexadecanoyl-CoA + NAD+ <=> 3-Oxopalmitoyl-CoA + NADH + H+ (R04737, EC 1.1.1.35). Catalysed by 3-hydroxyacyl-CoA dehydrogenase: DM39_2970, DM39_2811, DM39_1871.
Step 4: 3-Oxopalmitoyl-CoA <=> Tetradecanoyl-CoA + Acetyl-CoA. Tetradecanoyl-CoA + Acetyl-CoA <=> CoA + 3-Oxopalmitoyl-CoA (R03991, EC 2.3.1.16). Catalysed by acetyl-CoA acyltransferase: DM39_2810.
Step 5: Tetradecanoyl-CoA => trans-Tetradec-2-enoyl-CoA. Tetradecanoyl-CoA + FAD <=> trans-Tetradec-2-enoyl-CoA + FADH2 (R03990, EC 1.3.8.7). Catalysed by acyl-CoA dehydrogenase: DM39_3667, DM39_1633, DM39_6404, DM39_6410, DM39_4874, DM39_3818.
Step 6: trans-Tetradec-2-enoyl-CoA <=> (S)-3-Hydroxytetradecanoyl-CoA. (S)-3-Hydroxytetradecanoyl-CoA <=> trans-Tetradec-2-enoyl-CoA + H2O (R04740, EC 4.2.1.17). Catalysed by enoyl-CoA hydratase: DM39_353.
Step 7: (S)-3-Hydroxytetradecanoyl-CoA <=> 3-Oxotetradecanoyl-CoA. (S)-3-Hydroxytetradecanoyl-CoA + NAD+ <=> 3-Oxotetradecanoyl-CoA + NADH (R04739, EC 1.1.1.35). Catalysed by 3-hydroxyacyl-CoA dehydrogenase: DM39_2970, DM39_2811, DM39_1871.
Step 8: 3-Oxotetradecanoyl-CoA <=> Lauroyl-CoA + Acetyl-CoA. Lauroyl-CoA + Acetyl-CoA <=> CoA + 3-Oxotetradecanoyl-CoA (R03858, EC 2.3.1.16). Catalysed by acetyl-CoA acyltransferase: DM39_2810.
Step 9: Lauroyl-CoA => 2-trans-Dodecenoyl-CoA. Lauroyl-CoA + FAD <=> 2-trans-Dodecenoyl-CoA + FADH2 (R03857, EC 1.3.8.7). Catalysed by acyl-CoA dehydrogenase: DM39_3667, DM39_1633, DM39_6404, DM39_6410, DM39_4874, DM39_3818.
Step 10: 2-trans-Dodecenoyl-CoA <=> (S)-3-Hydroxydodecanoyl-CoA. (S)-3-Hydroxydodecanoyl-CoA <=> 2-trans-Dodecenoyl-CoA + H2O (R04170, EC 4.2.1.17). Catalysed by enoyl-CoA hydratase: DM39_353.
Step 11: (S)-3-Hydroxydodecanoyl-CoA <=> 3-Oxododecanoyl-CoA. (S)-3-Hydroxydodecanoyl-CoA + NAD+ <=> 3-Oxododecanoyl-CoA + NADH + H+ (R04741, EC 1.1.1.35). Catalysed by 3-hydroxyacyl-CoA dehydrogenase: DM39_2970, DM39_2811, DM39_1871.
Step 12: 3-Oxododecanoyl-CoA <=> Decanoyl-CoA + Acetyl-CoA. Decanoyl-CoA + Acetyl-CoA <=> CoA + 3-Oxododecanoyl-CoA (R04742, EC 2.3.1.16). Catalysed by acetyl-CoA acyltransferase: DM39_2810.
Step 13: Decanoyl-CoA => trans-Dec-2-enoyl-CoA. Decanoyl-CoA + FAD <=> trans-Dec-2-enoyl-CoA + FADH2 (R04754, EC 1.3.8.7). Catalysed by acyl-CoA dehydrogenase: DM39_3667, DM39_1633, DM39_6404, DM39_6410, DM39_4874, DM39_3818.
Step 14: trans-Dec-2-enoyl-CoA <=> (S)-Hydroxydecanoyl-CoA. (S)-Hydroxydecanoyl-CoA <=> trans-Dec-2-enoyl-CoA + H2O (R04744, EC 4.2.1.17). Catalysed by enoyl-CoA hydratase: DM39_353.
Step 15: (S)-Hydroxydecanoyl-CoA <=> 3-Oxodecanoyl-CoA. (S)-Hydroxydecanoyl-CoA + NAD+ <=> 3-Oxodecanoyl-CoA + NADH + H+ (R04743, EC 1.1.1.35). Catalysed by 3-hydroxyacyl-CoA dehydrogenase: DM39_2970, DM39_2811, DM39_1871.
Step 16: 3-Oxodecanoyl-CoA <=> Octanoyl-CoA + Acetyl-CoA. Octanoyl-CoA + Acetyl-CoA <=> CoA + 3-Oxodecanoyl-CoA (R03778, EC 2.3.1.16). Catalysed by acetyl-CoA acyltransferase: DM39_2810.
Step 17: Octanoyl-CoA => trans-Oct-2-enoyl-CoA. Octanoyl-CoA + FAD <=> trans-Oct-2-enoyl-CoA + FADH2 (R03777, EC 1.3.8.7). Catalysed by acyl-CoA dehydrogenase: DM39_3667, DM39_1633, DM39_6404, DM39_6410, DM39_4874, DM39_3818.
Step 18: trans-Oct-2-enoyl-CoA <=> (S)-3-Hydroxyoctanoyl-CoA. (S)-3-Hydroxyoctanoyl-CoA <=> trans-Oct-2-enoyl-CoA + H2O (R04746, EC 4.2.1.17). Catalysed by enoyl-CoA hydratase: DM39_353.
Step 19: (S)-3-Hydroxyoctanoyl-CoA <=> 3-Oxooctanoyl-CoA. (S)-3-Hydroxyoctanoyl-CoA + NAD+ <=> 3-Oxooctanoyl-CoA + NADH + H+ (R04745, EC 1.1.1.35). Catalysed by 3-hydroxyacyl-CoA dehydrogenase: DM39_2970, DM39_2811, DM39_1871.
Step 20: 3-Oxooctanoyl-CoA <=> Hexanoyl-CoA + Acetyl-CoA. Hexanoyl-CoA + Acetyl-CoA <=> CoA + 3-Oxooctanoyl-CoA (R04747, EC 2.3.1.16). Catalysed by acetyl-CoA acyltransferase: DM39_2810.
Step 21: Hexanoyl-CoA => trans-Hex-2-enoyl-CoA. Hexanoyl-CoA + FAD <=> trans-Hex-2-enoyl-CoA + FADH2 (R04751, EC 1.3.8.7). Catalysed by acyl-CoA dehydrogenase: DM39_3667, DM39_1633, DM39_6404, DM39_6410, DM39_4874, DM39_3818.
Step 22: trans-Hex-2-enoyl-CoA <=> (S)-Hydroxyhexanoyl-CoA. (S)-Hydroxyhexanoyl-CoA <=> trans-Hex-2-enoyl-CoA + H2O (R04749, EC 4.2.1.17). Catalysed by enoyl-CoA hydratase: DM39_353.
Step 23: (S)-Hydroxyhexanoyl-CoA <=> 3-Oxohexanoyl-CoA. (S)-Hydroxyhexanoyl-CoA + NAD+ <=> 3-Oxohexanoyl-CoA + NADH + H+ (R04748, EC 1.1.1.35). Catalysed by 3-hydroxyacyl-CoA dehydrogenase: DM39_2970, DM39_2811, DM39_1871.
Step 24: 3-Oxohexanoyl-CoA <=> Butanoyl-CoA + Acetyl-CoA. Acetyl-CoA + Butanoyl-CoA <=> CoA + 3-Oxohexanoyl-CoA (R01177, EC 2.3.1.16, 2.3.1.9). Catalysed by acetyl-CoA C-acetyltransferase: DM39_2864, DM39_4932, DM39_3656, DM39_4152, DM39_4160, DM39_1752, DM39_5590, DM39_6807, DM39_1869, DM39_6224, DM39_6230, DM39_6439, DM39_6905; acetyl-CoA acyltransferase: DM39_2810.
Step 25: Butanoyl-CoA => Crotonoyl-CoA. Butanoyl-CoA + FAD <=> FADH2 + Crotonoyl-CoA (R01175, EC 1.3.8.7). Catalysed by acyl-CoA dehydrogenase: DM39_3667, DM39_1633, DM39_6404, DM39_6410, DM39_4874, DM39_3818.
Step 26: Crotonoyl-CoA <=> (S)-3-Hydroxybutanoyl-CoA. (S)-3-Hydroxybutanoyl-CoA <=> Crotonoyl-CoA + H2O (R03026, EC 4.2.1.17). Catalysed by enoyl-CoA hydratase: DM39_353.
Step 27: (S)-3-Hydroxybutanoyl-CoA <=> Acetoacetyl-CoA. (S)-3-Hydroxybutanoyl-CoA + NAD+ <=> Acetoacetyl-CoA + NADH + H+ (R01975, EC 1.1.1.35). Catalysed by 3-hydroxyacyl-CoA dehydrogenase: DM39_2970, DM39_2811, DM39_1871.
Step 28: Acetoacetyl-CoA <=> Acetyl-CoA. 2 Acetyl-CoA <=> CoA + Acetoacetyl-CoA (R00238, EC 2.3.1.16, 2.3.1.9). Catalysed by acetyl-CoA C-acetyltransferase: DM39_2864, DM39_4932, DM39_3656, DM39_4152, DM39_4160, DM39_1752, DM39_5590, DM39_6807, DM39_1869, DM39_6224, DM39_6230, DM39_6439, DM39_6905; acetyl-CoA acyltransferase: DM39_2810.

Further reactions
  Hexadecanoic acid <=> Palmitoyl-CoA. ATP + Hexadecanoic acid + CoA <=> AMP + Palmitoyl-CoA + Diphosphate (R01280, EC 6.2.1.3). Catalysed by long-chain-fatty-acid---CoA ligase: DM39_361, DM39_1424, fadD (DM39_6900), DM39_2643.
  Glutaryl-CoA => Crotonoyl-CoA. Glutaryl-CoA + FAD <=> FADH2 + Crotonoyl-CoA + CO2 (R02487, EC 1.3.8.6). Catalysed by glutaryl-CoA dehydrogenase: DM39_625.
  Primary alcohol <=> Aldehyde. Primary alcohol + NAD+ <=> Aldehyde + NADH + H+ (R00623, EC 1.1.1.1). Catalysed by alcohol dehydrogenase: DM39_1724; S-(hydroxymethyl)glutathione dehydrogenase / alcohol dehydrogenase: DM39_2688, DM39_6473; alcohol dehydrogenase, propanol-preferring: DM39_1230, DM39_3427, DM39_3508.
  Aldehyde <=> Fatty acid. Aldehyde + NAD+ + H2O <=> Fatty acid + NADH + H+ (R00631, EC 1.2.1.3). Catalysed by aldehyde dehydrogenase (NAD+): DM39_5227, DM39_2505, DM39_6537, DM39_6419, DM39_6446, DM39_1721, DM39_6779, DM39_6423.
  Fatty acid => omega-Hydroxy fatty acid. Fatty acid + Oxygen + 2 Reduced rubredoxin + 2 H+ <=> omega-Hydroxy fatty acid + 2 Oxidized rubredoxin + H2O (R01347, EC 1.14.15.3). Catalysed by alkane 1-monooxygenase: DM39_808.
  Oxidized rubredoxin => Reduced rubredoxin. 2 Reduced rubredoxin + NAD+ + H+ <=> 2 Oxidized rubredoxin + NADH (R02000, EC 1.18.1.3). Catalysed by 3-phenylpropionate/trans-cinnamate dioxygenase ferredoxin reductase component: DM39_4068, DM39_5968, DM39_2770.
  Reduced rubredoxin + Alkane => Primary alcohol + Oxidized rubredoxin. Alkane + 2 Reduced rubredoxin + Oxygen + 2 H+ <=> 2 Oxidized rubredoxin + Primary alcohol + H2O (R02281, EC 1.14.15.3). Catalysed by alkane 1-monooxygenase: DM39_808.

The pathway described above: Fatty acid degradation - Burkholderia cenocepacia DDS 22E-1
KEGG pathway bcen00071
Class: Metabolism > Lipid metabolism

Modules complete in this genome
  beta-Oxidation, acyl-CoA synthesis (M00086)
  beta-Oxidation (M00087)
